One subsystem of Mergem of draft translated to metanetx (mergem v1.1.0) (natJimenez/eukaryo_methods), a genome-scale metabolic model of an organism or community that the file does not name: 5 reactions and 42 genes.
The model file names no subsystems; reactions are grouped by the subsystem or pathway that their identifiers have in BiGG, VMH, KEGG or MetaCyc, so a group may be only a fragment of its pathway.

- an N-palmitoyl-phosphatidylethanolamine + H2O -> palmitoyl ethanolamide + a 1,2-diacyl-sn-glycerol 3-phosphate + H+ in the cytosol. RXN-20516, encoded by gp_EGV__NINE____TWO____SEVEN____EIGHT____ZERO______FOUR____SIX______ONE__.
- palmitoyl-CoA + sn-glycerol 3-phosphate -> 1-palmitoyl-sn-glycerol 3-phosphate + CoA in the cytosol. RXN-20564, encoded by gp_EGV__NINE____FIVE____ZERO____THREE____ZERO______FOUR____SIX______ONE__ or gp_EGW__ZERO____THREE____THREE____EIGHT____SIX______FOUR____SIX______ONE__ or gp_EGW__ZERO____FOUR____NINE____SEVEN____FOUR______FOUR____SIX______ONE__ or gp_EGW__ONE____ONE____TWO____FOUR____SEVEN______FOUR____SIX______ONE__.
- an acyl-CoA + 1-palmitoyl-sn-glycerol 3-phosphate -> a 1-palmitoyl-2-acyl-sn-glycerol 3-phosphate + CoA in the cytosol. 1-acylglycerol-3-phosphate O-acyltransferase, encoded by gp_EGW__ZERO____SEVEN____THREE____SEVEN____THREE______FOUR____SIX______ONE__ or gp_EGW__ONE____ONE____TWO____FOUR____SEVEN______FOUR____SIX______ONE__ or gp_EGV__NINE____TWO____ZERO____ONE____SIX______FOUR____SIX______ONE__ or gp_EGW__ZERO____FIVE____SEVEN____FOUR____SEVEN______FOUR____SIX______ONE__ or gp_EGV__NINE____EIGHT____FIVE____FIVE____SIX______FOUR____SIX______ONE__ or gp_EGW__ZERO____ZERO____FIVE____FIVE____SIX______FOUR____SIX______ONE__ or gp_EGV__NINE____EIGHT____SIX____NINE____NINE______FOUR____SIX______ONE__ or gp_EGV__NINE____EIGHT____THREE____ONE____NINE______FOUR____SIX______ONE__ or gp_EGV__NINE____FIVE____TWO____FIVE____ONE______FOUR____SIX______ONE__ or gp_EGW__ONE____ONE____THREE____SEVEN____THREE______FOUR____SIX______ONE__ or gp_EGW__ZERO____SEVEN____THREE____SEVEN____TWO______FOUR____SIX______ONE__ or gp_EGV__NINE____NINE____TWO____TWO____EIGHT______FOUR____SIX______ONE__ or gp_EGV__NINE____THREE____ONE____SIX____FIVE______FOUR____SIX______ONE__ or gp_EGV__NINE____EIGHT____ZERO____SIX____ONE______FOUR____SIX______ONE__ or gp_EGW__ZERO____FOUR____ZERO____EIGHT____EIGHT______FOUR____SIX______ONE__ or gp_EGV__NINE____FIVE____ZERO____THREE____ZERO______FOUR____SIX______ONE__ or gp_EGV__NINE____FOUR____TWO____FOUR____EIGHT______FOUR____SIX______ONE__ or gp_EGW__ONE____FOUR____SEVEN____SEVEN____TWO______FOUR____SIX______ONE__ or gp_EGW__ZERO____FOUR____SEVEN____THREE____FIVE______FOUR____SIX______ONE__ or gp_EGW__ZERO____EIGHT____THREE____FIVE____ONE______FOUR____SIX______ONE__ or gp_EGW__ONE____TWO____NINE____ZERO____FOUR______FOUR____SIX______ONE__.
- a 1-palmitoyl-2-acyl-sn-glycerol 3-phosphate + H2O -> a 1-palmitoyl-2-acyl-sn-glycerol + phosphate in the cytosol. phosphatidate phosphatase, encoded by gp_EGV__NINE____SIX____ONE____SEVEN____TWO______FOUR____SIX______ONE__ or gp_EGV__NINE____SIX____NINE____FOUR____THREE______FOUR____SIX______ONE__ or gp_EGV__NINE____NINE____FOUR____SEVEN____ONE______FOUR____SIX______ONE__ or gp_EGW__ZERO____FIVE____SEVEN____ZERO____NINE______FOUR____SIX______ONE__ or gp_EGV__NINE____FOUR____SIX____SIX____FOUR______FOUR____SIX______ONE__ or gp_EGW__ZERO____TWO____EIGHT____THREE____NINE______FOUR____SIX______ONE__ or gp_EGW__ZERO____EIGHT____FOUR____NINE____THREE______FOUR____SIX______ONE__ or gp_EGW__ZERO____ONE____SIX____ZERO____ZERO______FOUR____SIX______ONE__ or gp_EGV__NINE____NINE____FOUR____FIVE____TWO______FOUR____SIX______ONE__ or gp_EGV__NINE____SIX____NINE____FOUR____SIX______FOUR____SIX______ONE__ or gp_EGV__NINE____ONE____SEVEN____ONE____TWO______FOUR____SIX______ONE__ or gp_EGW__ONE____THREE____FIVE____SIX____ONE______FOUR____SIX______ONE__ or gp_EGW__ONE____TWO____ONE____SIX____SEVEN______FOUR____SIX______ONE__ or gp_EGV__NINE____THREE____TWO____ZERO____EIGHT______FOUR____SIX______ONE__ or gp_EGV__NINE____THREE____ONE____ZERO____ONE______FOUR____SIX______ONE__.
- CDP-choline + a 1-palmitoyl-2-acyl-sn-glycerol -> a 1-palmitoyl-2-acyl-sn-glycero-3-phosphocholine + CMP + H+ in the cytosol. diacylglycerol cholinephosphotransferase, encoded by gp_EGW__ZERO____TWO____FOUR____SEVEN____TWO______FOUR____SIX______ONE__ or gp_EGW__ZERO____THREE____FIVE____THREE____SIX______FOUR____SIX______ONE__ or gp_EGV__NINE____THREE____THREE____ONE____THREE______FOUR____SIX______ONE__.

Subsystem: palmitoyl ethanolamide biosynthesis